One subsystem of Pseudomonas putida KT2440 (brsynth/rptools), a genome-scale metabolic model of Pseudomonas putida KT2440: 4 reactions and 1 gene.

1. R675ED909, EC 1.2.1.31, 1.4.1.18
   H(+) + H2O + L-1-piperideine-6-carboxylate ⇌ (S)-2-amino-6-oxohexanoate  (cytoplasm)
   Rhea 25121, 25122; KEGG R02317; MetaNetX MNXR107438

2. R99D6E588
   H2O + Delta(1)-piperideine-2-carboxylate ⇌ 6-amino-2-oxohexanoate  (cytoplasm)
   Rhea 31067, 31068; KEGG R04175; MetaNetX MNXR95853

3. RB9000BDA, EC 1.5.1.1, 1.5.1.21, 1.5.1.25
   H(+) + NADPH + Delta(1)-piperideine-2-carboxylate → NADP(+) + L-pipecolate  (cytoplasm)
   Genes: Q88GX6_PSEPK
   Rhea 12524, 12525; KEGG R02203; MetaNetX MNXR94711

4. RC856C6A, EC 4.1.1.18
   H(+) + L-lysine → CO2 + cadaverine  (cytoplasm)
   Rhea 22352, 22353; KEGG R00462; MetaNetX MNXR101256

Subsystem: kegg:Tropane, piperidine and pyridine alkaloid biosynthesis